SO4ASSIM-PWY2 in an organism or community that the file does not name
Subsystem of C_acetobutylicum (DriesClose/Validation-PaRMMoSaHN), a genome-scale metabolic model of an organism or community that the file does not name. It holds 8 reactions and 4 genes.

reaction | equation | compartment | EC | gene rule | PMID
rxn00379_c0: ATP:sulfate adenylyltransferase | ATP + Sulfate <=> PPi + APS | cytosol | 2.7.7.4 | BCPNCO_00605 and BCPNCO_00610 | -
rxn00361_c0: ATP:adenylylsulfate 3'-phosphotransferase | ATP + APS => H+ + ADP + 3-phosphoadenylylsulfate | cytosol | 2.7.1.25 | BCPNCO_00575 | -
rxn00360_c0: 3'-Phospho-5'-adenylyl sulfate 3'-phosphohydrolase | H2O + 3-phosphoadenylylsulfate => Phosphate + APS | cytosol | 3.1.3.7 | BCPNCO_09315 | -
rxn05239_c0: adenosine 3',5'-bisphosphate,sulfite:oxidized-thioredoxin oxidoreductase (3'-phosphoadenosine-5'-phosphosulfate -forming) | 3-phosphoadenylylsulfate + trdrd => H+ + Adenosine 3-5-bisphosphate + Sulfite + trdox | cytosol | 1.8.4.8 | - | -
rxn00137_c0: Adenosine 3',5'-bisphosphate 3'-phosphohydrolase | H2O + Adenosine 3-5-bisphosphate => Phosphate + AMP | cytosol | 3.1.3.7 | BCPNCO_09315 | -
rxn09069_c0: phosphoadenylyl-sulfate reductase (glutaredoxin) | 3-phosphoadenylylsulfate + glutaredoxin (reduced) => H+ + Adenosine 3-5-bisphosphate + Sulfite + glutaredoxin (oxidized) | cytosol | 1.8.4.8 | - | -
rxn03373_c0: ATP:selenate adenylyltransferase | ATP + Selenate => PPi + H+ + Adenylylselenate | cytosol | 2.7.7.4 | BCPNCO_00605 and BCPNCO_00610 | -
rxn03372_c0: ATP:adenylylsulfate 3'-phosphotransferase | ATP + Adenylylselenate => H+ + ADP + 3'-Phosphoadenylylselenate | cytosol | 2.7.1.25 | BCPNCO_00575 | -

Genes: BCPNCO_09315, BCPNCO_00575, BCPNCO_00605, BCPNCO_00610